Pathway: Sulfur cycle - Streptococcus pneumoniae Hungary19A 6 (serotype 19A)
KEGG pathway spv01320
Organism: Streptococcus pneumoniae Hungary19A 6 (serotype 19A) (Prokaryotes > Bacteria > Bacilli > Streptococcus)
Projected from a reference pathway through KEGG orthologs, so not all of it need apply to this organism.
Class: Pathway map

## Reactions
* Hydrogen sulfide => L-Cysteine. O-Acetyl-L-serine + Hydrogen sulfide <=> L-Cysteine + Acetate (R00897, EC 2.5.1.47). Catalysed by cysteine synthase: cysK (SPH_2408).

## Modules complete in this genome
* Cysteine biosynthesis, serine => cysteine (M00021)
